1075106.4 (emmamglass/ProbioticsAndWomensHealth): Drug metabolism - cytochrome P450
Organism: Bifidobacterium animalis subsp. lactis BLC1
3 reactions and 3 genes.
The model file names no subsystems; reactions are grouped by the subsystem or pathway that their identifiers have in BiGG, VMH, KEGG or MetaCyc, so a group may be only a fragment of its pathway.
Identifiers like psim:KR76_22225 are KEGG genes, often of other species, which seem to stand in for this genome's matching genes.

1. 2-phenyl-1,3-propanediol monocarbamate:NAD+ oxidoreductase, EC 1.1.1.1
   2-Phenyl-1,3-propanediol monocarbamate + NAD <=> 3-Carbamoyl-2-phenylpropionaldehyde + NADH + H+  (cytosol)
   Genes: psim:KR76_22225 or ban:BA_3566 or blc:Balac_0125

2. 4-hydroxy-5-phenyltetrahydro-1,3-oxazin-2-one:NAD+ oxidoreductase, EC 1.1.1.1
   4-Hydroxy-5-phenyltetrahydro-1,3-oxazin-2-one + NAD => 5-Phenyl-1,3-oxazinane-2,4-dione + NADH + H+  (cytosol)
   Genes: psim:KR76_22225 or ban:BA_3566 or blc:Balac_0125

3. alcophosphamide:NAD+ oxidoreductase, EC 1.1.1.1
   Aldophosphamide + NADH + H+ <=> Alcophosphamide + NAD  (cytosol)
   Genes: psim:KR76_22225 or ban:BA_3566 or blc:Balac_0125